One subsystem of P_copri_DSM18205 (cumbof/muODE), a genome-scale metabolic model of an organism or community that the file does not name: 8 reactions and 4 genes.

1. 4-hydroxybenzaldehyde:NAD+ oxidoreductase, EC 1.2.1.28
   H2O + NAD + p-Hydroxybenzaldehyde ⇌ 2 H+ + NADH + 4-Hydroxybenzoate  (cytosol)
   Genes: NZ_GG662014_1_295

2. Benzaldehyde:NAD+ oxidoreductase, EC 1.2.1.28
   H2O + NAD + Benzaldehyde ⇌ 2 H+ + NADH + Benzoate  (cytosol)
   Genes: NZ_GG662014_1_735

3. Phenylethylalcohol:NAD+ oxidoreductase, EC 1.1.1.1
   NAD + 2-phenylethanol ⇌ H+ + NADH + alpha-Tolualdehyde  (cytosol)
   Genes: NZ_GG662007_1_281 or NZ_GG662014_1_427

4. 4-Hydroxyphenylethanol:NAD+ oxidoreductase, EC 1.1.1.1
   NAD + Tyrosol ⇌ H+ + NADH + 4-Hydroxyphenylacetaldehyde  (cytosol)
   Genes: NZ_GG662007_1_281 or NZ_GG662014_1_427

5. p-Methylbenzaldehyde:NADP+ oxidoreductase, EC 1.2.1.7
   H2O + NADP + p-Tolualdehyde ⇌ 2 H+ + NADPH + Toluate  (cytosol)
   Genes: NZ_GG662014_1_735

6. rxn03934, EC 1.2.1.7
   H2O + NADP + o-Tolualdehyde ⇌ 2 H+ + NADPH + o-Toluate  (cytosol)
   Genes: NZ_GG662014_1_735

7. rxn03935, EC 1.2.1.7
   H2O + NADP + m-Tolualdehyde ⇌ 2 H+ + NADPH + m-toluate  (cytosol)
   Genes: NZ_GG662014_1_735

8. 3-hydroxybenzaldehyde:NAD+ oxidoreductase, EC 1.2.1.28
   H2O + NAD + 3-Hydroxybenzaldehyde ⇌ 2 H+ + NADH + 3-Hydroxybenzoate  (cytosol)
   Genes: NZ_GG662014_1_295

Genes: NZ_GG662014_1_295, NZ_GG662014_1_735, NZ_GG662007_1_281, NZ_GG662014_1_427

Subsystem: 3-chlorotoluene degradation II